Glutamate metabolism in an organism or community that the file does not name
Subsystem of E. coli iJR904 (bioasp/meneco-pp), a genome-scale metabolic model of an organism or community that the file does not name. It holds 4 reactions.
The model file names no subsystems; reactions are grouped by the subsystem or pathway that their identifiers have in BiGG, VMH, KEGG or MetaCyc, so a group may be only a fragment of its pathway.

- gln-L + H2O => glu-L + Ammonium in the cytosol. Glutaminase (EC 1.4.1.13, 1.4.7.1, 3.5.1.2), no gene assigned.
- glu-L + H+ => CO2 + 4-Aminobutanoate in the cytosol. Glutamate Decarboxylase (EC 4.1.1.15), no gene assigned.
- glu-L + H2O + NADP+ <=> H+ + 2-Oxoglutarate + NADPH + Ammonium in the cytosol. Glutamate dehydrogenase (NADP) (EC 1.4.1.13, 1.4.1.3, 1.4.1.4), no gene assigned.
- 2-Oxoglutarate + gln-L + H+ + NADPH => NADP+ + 2 glu-L in the cytosol. Glutamate synthase (NADPH) (EC 1.4.1.13), no gene assigned.